Eggerthella lenta DSM 2243 (maitevs/proyecto_redes): Respiration
Organism: Eggerthella lenta DSM 2243
10 reactions and 52 genes.
The model file names no subsystems; reactions are grouped by the subsystem or pathway that their identifiers have in BiGG, VMH, KEGG or MetaCyc, so a group may be only a fragment of its pathway.

1. ATP synthase (four protons for one ATP) (ATPS4)
   ADP [cytosol] + 4 Proton [extracellular] + Hydrogenphosphate [cytosol] → ATP-energy [cytosol] + 3 Proton [cytosol] + Water [cytosol]
   Genes: g.1738.peg.1354 and g.1738.peg.1097 and g.1738.peg.1453 and unknown gene and g.1738.peg.1513 and g.1738.peg.1856 and g.1738.peg.1186 and g.1738.peg.1291 and g.1738.peg.1138

2. Respiratory nitrate reductase, periplasmic (Ubiquinol) (NO3rPuq)
   Nitrate [extracellular] + Ubiquinol-8 [cytosol] → Water [extracellular] + Nitrite [extracellular] + Ubiquinone-8 [cytosol]
   Genes: 479437.5.1794_25.peg or 479437.5.1798_23.peg

3. Ammonia-forming cytochrome c nitrite reductase, periplasmic (Ubiquinol) (NO2rPuq)
   2 Proton [extracellular] + Nitrite [extracellular] + 3 Ubiquinol-8 [cytosol] → 2 Water [extracellular] + Ammonium [extracellular] + 3 Ubiquinone-8 [cytosol]
   Genes: 479437.5.2649_62.peg

4. Ammonia-forming cytochrome c nitrite reductase, periplasmic (Menaquinol) (NO2rPmq)
   2 Proton [extracellular] + 3 Menaquinol 8 [cytosol] + Nitrite [extracellular] → 2 Water [extracellular] + 3 Menaquinone 8 [cytosol] + Ammonium [extracellular]
   Genes: 479437.5.2649_62.peg

5. Respiratory nitrate reductase, periplasmic (Menaquinol) (NO3rPmq)
   Menaquinol 8 [cytosol] + Nitrate [extracellular] → Water [extracellular] + Menaquinone 8 [cytosol] + Nitrite [extracellular]
   Genes: 479437.5.1794_25.peg or 479437.5.1798_23.peg

6. Tetrathionate reductase (Menaquinol) (TTHrmq)
   Menaquinol 8 [cytosol] + Tetrathionate [extracellular] → 2 Proton [cytosol] + Menaquinone 8 [cytosol] + 2 Thiosulfate(2-) [extracellular]

7. Tetrathionate reductase (2-demethylmenaquinone) (TTHrdmq)
   2-Demethylmenaquinol 8 [cytosol] + Tetrathionate [extracellular] → 2-Demethylmenaquinone 8 [cytosol] + 2 Proton [cytosol] + 2 Thiosulfate(2-) [extracellular]

8. Dimethyl sulfoxide reductase (Menaquinol) (DMSORmq)
   Dimethyl sulfoxide [extracellular] + Menaquinol 8 [cytosol] → Dimethyl sulfide [extracellular] + Water [extracellular] + Menaquinone 8 [cytosol]
   Genes: 479437.5.1033_14.peg or 479437.5.1034_17.peg or 479437.5.119_14.peg or 479437.5.120_17.peg or 479437.5.121_19.peg or 479437.5.1226_14.peg or 479437.5.1227_17.peg or 479437.5.1228_20.peg or 479437.5.1229_18.peg or 479437.5.2836_19.peg or 479437.5.2837_17.peg or 479437.5.2838_14.peg or 479437.5.2862_14.peg or 479437.5.2863_17.peg or 479437.5.2864_17.peg or 479437.5.2865_19.peg or 479437.5.3136_20.peg or 479437.5.3137_16.peg or 479437.5.3138_13.peg or 479437.5.445_14.peg or 479437.5.446_17.peg or 479437.5.447_17.peg or 479437.5.448_20.peg or 479437.5.449_19.peg or 479437.5.486_14.peg or 479437.5.487_17.peg or 479437.5.488_17.peg or 479437.5.489_20.peg or 479437.5.490_19.peg or 479437.5.492_19.peg or 479437.5.493_17.peg or 479437.5.494_14.peg or 479437.5.534_14.peg or 479437.5.535_17.peg or 479437.5.536_19.peg or 479437.5.538_14.peg or 479437.5.539_17.peg or 479437.5.540_19.peg or 479437.5.642_14.peg or 479437.5.643_17.peg or 479437.5.644_19.peg

9. Dimethyl sulfoxide reductase (2-demethylmenaquinone) (DMSORdmq)
   2-Demethylmenaquinol 8 [cytosol] + Dimethyl sulfoxide [extracellular] → 2-Demethylmenaquinone 8 [cytosol] + Dimethyl sulfide [extracellular] + Water [extracellular]
   Genes: 479437.5.1033_14.peg or 479437.5.1034_17.peg or 479437.5.119_14.peg or 479437.5.120_17.peg or 479437.5.121_19.peg or 479437.5.1226_14.peg or 479437.5.1227_17.peg or 479437.5.1228_20.peg or 479437.5.1229_18.peg or 479437.5.2836_19.peg or 479437.5.2837_17.peg or 479437.5.2838_14.peg or 479437.5.2862_14.peg or 479437.5.2863_17.peg or 479437.5.2864_17.peg or 479437.5.2865_19.peg or 479437.5.3136_20.peg or 479437.5.3137_16.peg or 479437.5.3138_13.peg or 479437.5.445_14.peg or 479437.5.446_17.peg or 479437.5.447_17.peg or 479437.5.448_20.peg or 479437.5.449_19.peg or 479437.5.486_14.peg or 479437.5.487_17.peg or 479437.5.488_17.peg or 479437.5.489_20.peg or 479437.5.490_19.peg or 479437.5.492_19.peg or 479437.5.493_17.peg or 479437.5.494_14.peg or 479437.5.534_14.peg or 479437.5.535_17.peg or 479437.5.536_19.peg or 479437.5.538_14.peg or 479437.5.539_17.peg or 479437.5.540_19.peg or 479437.5.642_14.peg or 479437.5.643_17.peg or 479437.5.644_19.peg

10. Trimethylamine-N-oxide reductase (2-demethylmenaquinone) (TMAORdmq)
   2-Demethylmenaquinol 8 [cytosol] + Proton [extracellular] + Trimethylamine-N-oxide [extracellular] → 2-Demethylmenaquinone 8 [cytosol] + Water [extracellular] + Trimethylamine [extracellular]